Thiamine metabolism in Staphylococcus aureus subsp aureus IS K
Subsystem of AGORA2 Staphylococcus aureus subsp aureus IS K, a genome-scale metabolic model of Staphylococcus aureus subsp aureus IS K, version 2.01. It holds 12 reactions and 17 genes.

- Glycine + O2 → Hydrogen peroxide + Iminoglycine in the cytosol. Glycine oxidase (EC 1.4.3.19), encoded by 904791.3.1619.peg.
- 1-deoxy-D-xylulose 5-phosphate + Iminoglycine + Thiocarboxy-[ThiS protein] ⇌ 2-[(2R,5Z)-2-Carboxy-4-methylthiazol-5(2H)-ylidene]ethyl phosphate + 2 Water + proton + [ThiS protein] in the cytosol. Thiazole synthase, encoded by 904791.3.1621.peg.
- Glycine + Water + O2 → glyoxylate + Hydrogen peroxide + Ammonium in the cytosol. Glycine oxidase (EC 1.4.3.19, 1.4.3.3), encoded by ISK_RS03765.
- Adenylyl-[ThiS protein] + S-sulfanylcysteine-[IscS protein] + Nicotinamide adenine dinucleotide phosphate - reduced ⇌ AMP + HS-[IscS protein] + Nicotinamide adenine dinucleotide phosphate + Thiocarboxy-[ThiS protein] in the cytosol. tRNA uracil 4-sulfurtransferase, encoded by 904791.3.943_15.peg.
- ATP + L-cysteine + 1-deoxy-D-xylulose 5-phosphate + L-tyrosine → 4-Hydroxy-benzyl alcohol + 4-Methyl-5-(2-phosphoethyl)-thiazole + L-alanine + AMP + Carbon dioxide + Water + proton + Diphosphate in the cytosol. thiazole phosphate synthesis, encoded by unknown gene and ISK_RS03755 and ISK_RS03750 and unknown gene and ISK_RS07385 and ISK_RS03760.
- 2-Methyl-4-amino-5-hydroxymethylpyrimidine diphosphate + 4-Methyl-5-(2-phosphoethyl)-thiazole + proton → Diphosphate + Thiamin monophosphate in the cytosol. thiamine-phosphate diphosphorylase (EC 2.5.1.3), encoded by ISK_RS03770 or ISK_RS06235.
- 2-Methyl-4-amino-5-hydroxymethylpyrimidine diphosphate + 4-Methyl-5-[2-(phosphonooxy)ethyl]-1,3-thiazole-2-carboxylate + 2 proton ⇌ Carbon dioxide + Diphosphate + Thiamin monophosphate in the cytosol. Thiamine-phosphate diphosphorylase, encoded by 904791.3.1095_5.peg or 904791.3.1618_5.peg.
- ATP + Thiamin → AMP + proton + Thiamine diphosphate in the cytosol. Thiamin Pyrophosphokinase (Ec 2.7.6.2), encoded by ISK_RS01665.
- Water + Thiamin → 4-Amino-5-hydroxymethyl-2-methylpyrimidine + 4-Methyl-5-(2-hydroxyethyl)-thiazole + proton in the cytosol. thiaminase (EC 3.5.99.2), encoded by ISK_RS06220.
- 4-Amino-5-hydroxymethyl-2-methylpyrimidine + ATP → 4-Amino-2-methyl-5-phosphomethylpyrimidine + ADP + proton in the cytosol. hydroxymethylpyrimidine kinase (ATP) (EC 2.7.1.49), encoded by ISK_RS06225.
- 4-Amino-2-methyl-5-phosphomethylpyrimidine + ATP → 2-Methyl-4-amino-5-hydroxymethylpyrimidine diphosphate + ADP in the cytosol. phosphomethylpyrimidine kinase (EC 2.7.4.7), encoded by 904791.3.1097_18.peg.
- 4-Methyl-5-(2-hydroxyethyl)-thiazole + ATP → 4-Methyl-5-(2-phosphoethyl)-thiazole + ADP + proton in the cytosol. hydroxyethylthiazole kinase (EC 2.7.1.50), encoded by ISK_RS06230.